One subsystem of bin.2.orig (franciscozorrilla/metaGEM), a genome-scale metabolic model of an organism or community that the file does not name: 5 reactions and 8 genes.
The model file names no subsystems; reactions are grouped by the subsystem or pathway that their identifiers have in BiGG, VMH, KEGG or MetaCyc, so a group may be only a fragment of its pathway.

1. Alanine racemase, EC 5.1.1.1
   L-Alanine ⇌ D-Alanine  (cytosol)
   Genes: NODE_2083_length_2174_cov_2_007551 or NODE_3427_length_1617_cov_1_679898 or NODE_6814_length_1111_cov_3_134470

2. Aspartate semialdehyde dehydrogenase  irreversible, EC 1.2.1.11
   4-Phospho-L-aspartate + H+ + NADPH → L-Aspartate 4-semialdehyde + NADP+ + Phosphate  (cytosol)
   Genes: NODE_1415_length_2755_cov_1_683333

3. Asparagine synthase (glutamine-hydrolysing), EC 6.3.5.4
   L-Aspartate + ATP + L-Glutamine + H2O → AMP + L-Asparagine + L-Glutamate + H+ + Diphosphate  (cytosol)
   Genes: NODE_2541_length_1918_cov_2_243693 or NODE_465_length_5559_cov_2_309593

4. Aspartate transaminase, EC 2.6.1.1
   2-Oxoglutarate + L-Aspartate ⇌ L-Glutamate + Oxaloacetate  (cytosol)
   Genes: NODE_5334_length_1265_cov_1_800826

5. L-aspartate oxidase, EC 1.4.3.2
   L-Aspartate + H2O + O2 → Hydrogen peroxide + Ammonium + Oxaloacetate  (cytosol)
   Genes: NODE_8273_length_1008_cov_2_301154

Subsystem: Alanine and Aspartate Metabolism